# Steroid degradation - Acinetobacter baumannii AB5075-UW
KEGG pathway aban00984
Organism: Acinetobacter baumannii AB5075-UW (Prokaryotes > Bacteria > other Gammaproteobacteria > Acinetobacter)
Derived from the reference map by orthology, which does not show that the pathway is active here.
Class: Metabolism > Xenobiotics biodegradation and metabolism

[Reactions]
- Cholesterol => Cholest-4-en-3-one. Cholesterol + Oxygen <=> Cholest-4-en-3-one + Hydrogen peroxide (R01459, EC 1.1.3.6). Catalysed by cholesterol oxidase: ABUW_2770.
- 3-[(3aS,4S,5R,7aS)-5-Hydroxy-7a-methyl-1-oxooctahydro-1H-inden-4-yl]-3-oxopropanoyl-CoA => Acetyl-CoA + (3aS,4S,5R,7aS)-5-Hydroxy-7a-methyl-1-oxooctahydro-1H-indene-4-carboxyl-CoA. 3-[(3aS,4S,5R,7aS)-5-Hydroxy-7a-methyl-1-oxooctahydro-1H-inden-4-yl]-3-oxopropanoyl-CoA + CoA <=> (3aS,4S,5R,7aS)-5-Hydroxy-7a-methyl-1-oxooctahydro-1H-indene-4-carboxyl-CoA + Acetyl-CoA (R13479, EC 2.3.1.16). Catalysed by acetyl-CoA acyltransferase: fadA (ABUW_3573).
- 9-Carboxy-6-methyl-3,7-dioxononanoyl-CoA => Acetyl-CoA + 7-Carboxy-4-methyl-5-oxoheptanoyl-CoA. 9-Carboxy-6-methyl-3,7-dioxononanoyl-CoA + CoA <=> 7-Carboxy-4-methyl-5-oxoheptanoyl-CoA + Acetyl-CoA (R13483, EC 2.3.1.16). Catalysed by acetyl-CoA acyltransferase: fadA.
- (25R)-3-Oxocholest-4-en-26-oyl-CoA <=> (25S)-3-Oxocholest-4-en-26-oyl-CoA (R13462, EC 5.1.99.4). Catalysed by alpha-methylacyl-CoA racemase: ABUW_0640.
- 3,24-Dioxocholest-4-en-26-oyl-CoA => Propanoyl-CoA + 3-Oxochol-4-en-24-oyl-CoA. 3,24-Dioxocholest-4-en-26-oyl-CoA + CoA <=> 3-Oxochol-4-en-24-oyl-CoA + Propanoyl-CoA (R13467, EC 2.3.1.16). Catalysed by acetyl-CoA acyltransferase: fadA.
- 3,22-Dioxochol-4-en-24-oyl-CoA => Acetyl-CoA + 3-Oxopregnene-20-carboxyl-CoA. 3,22-Dioxochol-4-en-24-oyl-CoA + CoA <=> 3-Oxopregnene-20-carboxyl-CoA + Acetyl-CoA (R13471, EC 2.3.1.16). Catalysed by acetyl-CoA acyltransferase: fadA.
